AGORA2 Salmonella enterica subsp enterica serovar Enteritidis str CDC 2010K 1566: Fatty acid oxidation
Organism: Salmonella enterica subsp enterica serovar Enteritidis str CDC 2010K 1566
10 reactions and 7 genes.

- Acetyl-CoA + Butanoyl-CoA <=> 3-Oxohexanoyl-CoA + CoA in the cytosol. acetyl-CoA C-acyltransferase (butanoyl-CoA) (r) (EC 2.3.1.16), encoded by (SEEE1566_RS27615 or SEEE1566_RS24665) or (SEEE1566_RS40575 or SEEE1566_RS24665 or SEEE1566_RS27615).
- Acetyl-CoA + Hexanoyl-CoA (n-C6:0CoA) <=> 3-Oxooctanoyl-CoA + CoA in the cytosol. acetyl-CoA C-acyltransferase (hexanoyl-CoA) (r) (EC 2.3.1.16), encoded by SEEE1566_RS24665 or SEEE1566_RS27615.
- Acetyl-CoA + Octanoyl-CoA (n-C8:0CoA) <=> 3-Oxodecanoyl-CoA + CoA in the cytosol. acetyl-CoA C-acyltransferase (octanoyl-CoA) (r) (EC 2.3.1.16), encoded by SEEE1566_RS27615 or SEEE1566_RS24665.
- Acetyl-CoA + Decanoyl-CoA (n-C10:0CoA) <=> 3-Oxododecanoyl-CoA + CoA in the cytosol. acetyl-CoA C-acyltransferase (decanoyl-CoA) (r) (EC 2.3.1.16), encoded by SEEE1566_RS27615 or SEEE1566_RS24665.
- Acetyl-CoA + Dodecanoyl-CoA (n-C12:0CoA) <=> 3-Oxotetradecanoyl-CoA + CoA in the cytosol. acetyl-CoA C-acyltransferase (dodecanoyl-CoA) (r) (EC 2.3.1.16), encoded by SEEE1566_RS24665 or SEEE1566_RS27615.
- Acetyl-CoA + Tetradecanoyl-CoA (n-C14:0CoA) <=> 3-oxopalmitoyl-CoA(4-) + CoA in the cytosol. acetyl-CoA C-acyltransferase (tetradecanoyl-CoA) (r) (EC 2.3.1.16), encoded by SEEE1566_RS24665 or SEEE1566_RS27615.
- acyl carrier protein + Acetyl-CoA <=> Acetyl-ACP + CoA in the cytosol. Acetyl Coenzyme A Acp Transacylase (EC 2.3.1.38), encoded by SEEE1566_RS44210 and SEEE1566_RS44230.
- gamma-butyrobetainyl-CoA + NAD+ <=> crotonobetainyl-CoA + H+ + NADH in the cytosol. Butyrobetainyl-CoA conversion to crotonobetainyl-CoA, no gene assigned.
- L-Carnitine + crotonobetainyl-CoA <=> L-Carnitinyl-CoA + crotonobetaine in the cytosol. crotonobetainyl-CoA: carnitine CoA transferase (EC 2.8.3.21), encoded by SEEE1566_RS37845.
- acyl carrier protein + Malonyl-CoA <=> CoA + Malonyl-[acyl-carrier protein] in the cytosol. Malonyl Coenzyme A-Acp Transacylase (EC 2.3.1.85), encoded by SEEE1566_RS44225.

Genes: SEEE1566_RS27615, SEEE1566_RS24665, SEEE1566_RS40575, SEEE1566_RS44210, SEEE1566_RS44230, SEEE1566_RS37845, SEEE1566_RS44225